Pathway: Metabolic pathways - Pseudomonas sp. NBB (part 4 of 4)
KEGG pathway psnd01100
Organism: Pseudomonas sp. NBB (Prokaryotes > Bacteria > other Gammaproteobacteria > Pseudomonas)
The steps and any description are KEGG's general ones. This genome's genes are matched to them by orthology.
Only part of this genome's gene assignments is listed here.

Further reactions
- GDP <=> GTP. GTP + Pyruvate <=> GDP + Phosphoenolpyruvate (R00430, EC 2.7.1.40). Catalysed by pyruvate kinase: pyk.
- Xanthosine 5'-phosphate <=> Xanthosine. Xanthosine 5'-phosphate + H2O <=> Xanthosine + Orthophosphate (R02719, EC 3.1.3.5). Catalysed by 5'/3'-nucleotidase: surE.
- Deoxyguanosine <=> dGMP. dGMP + H2O <=> Deoxyguanosine + Orthophosphate (R01968, EC 3.1.3.5). Catalysed by 5'/3'-nucleotidase: surE.
- Tetrahydrofolate <=> 10-Formyltetrahydrofolate. 10-Formyltetrahydrofolate + H2O <=> Formate + Tetrahydrofolate (R00944, EC 3.5.1.10). Catalysed by formyltetrahydrofolate deformylase: purU (NY023_01605), purU (NY023_17065), purU (NY023_22515).
- Tetrahydrofolate <=> 10-Formyltetrahydrofolate. L-Methionyl-tRNA + 10-Formyltetrahydrofolate <=> Tetrahydrofolate + N-Formylmethionyl-tRNA (R03940, EC 2.1.2.9). Catalysed by methionyl-tRNA formyltransferase: fmt (NY023_00110).
- AMP <=> Adenine. AMP + H2O <=> Adenine + D-Ribose 5-phosphate (R00182, EC 3.2.2.4). Catalysed by AMP nucleosidase: amn (NY023_24225).
- AMP <=> Adenine. AMP + Diphosphate <=> Adenine + 5-Phospho-alpha-D-ribose 1-diphosphate (R00190, EC 2.4.2.7). Catalysed by adenine phosphoribosyltransferase: NY023_19185.
- ATP <=> AMP. ATP + H2O <=> AMP + Diphosphate (R00087, EC 3.6.1.9). Catalysed by nucleoside triphosphate diphosphatase: mazG.
- 3',5'-Cyclic AMP <=> AMP. 3',5'-Cyclic AMP + H2O <=> AMP (R00191, EC 3.1.4.53). Catalysed by 3',5'-cyclic-AMP phosphodiesterase: cpdA (NY023_24945).
- dATP <=> dADP. dATP + Pyruvate <=> dADP + Phosphoenolpyruvate (R01138, EC 2.7.1.40). Catalysed by pyruvate kinase: pyk.
- dAMP <=> Deoxyadenosine. dAMP + H2O <=> Deoxyadenosine + Orthophosphate (R02088, EC 3.1.3.5). Catalysed by 5'/3'-nucleotidase: surE.
- Methanesulfonic acid <=> Sulfite. Methanesulfonic acid + Reduced FMN + Oxygen <=> FMN + Sulfite + H2O + Formaldehyde (R10206, EC 1.14.14.34, 1.14.14.5). Catalysed by alkanesulfonate monooxygenase: ssuD (NY023_01140).
- Cob(I)yrinate a,c diamide <=> Adenosyl cobyrinate a,c diamide. Cob(I)yrinate a,c diamide + ATP <=> Adenosyl cobyrinate a,c diamide + Triphosphate (R05220, EC 2.5.1.17). Catalysed by cob(I)alamin adenosyltransferase: cobO.
- 1-(5'-Phosphoribosyl)-5-amino-4-imidazolecarboxamide <=> 5-Amino-4-imidazolecarboxyamide. 1-(5'-Phosphoribosyl)-5-amino-4-imidazolecarboxamide + Diphosphate <=> 5-Amino-4-imidazolecarboxyamide + 5-Phospho-alpha-D-ribose 1-diphosphate (R04378, EC 2.4.2.7). Catalysed by adenine phosphoribosyltransferase: NY023_19185.
- 3-Methyl-2-oxobutanoic acid <=> L-Valine. L-Valine + H2O + NAD+ <=> 3-Methyl-2-oxobutanoic acid + Ammonia + NADH + H+ (R01434, EC 1.4.1.9). Catalysed by leucine dehydrogenase: NY023_23290.
- (S)-3-Methyl-2-oxopentanoic acid <=> L-Isoleucine. L-Isoleucine + NAD+ + H2O <=> (S)-3-Methyl-2-oxopentanoic acid + Ammonia + NADH + H+ (R02196, EC 1.4.1.9). Catalysed by leucine dehydrogenase: NY023_23290.
- D-Fructose 1-phosphate <=> D-Fructose 1,6-bisphosphate. ATP + D-Fructose 1-phosphate <=> ADP + D-Fructose 1,6-bisphosphate (R13203, EC 2.7.1.56). Catalysed by 1-phosphofructokinase: pfkB (NY023_04355).
- CTP <=> CMP. CTP + H2O <=> CMP + Diphosphate (R00515, EC 3.6.1.9). Catalysed by nucleoside triphosphate diphosphatase: mazG.
- CMP <=> Cytidine. CMP + H2O <=> Cytidine + Orthophosphate (R00511, EC 3.1.3.5). Catalysed by 5'/3'-nucleotidase: surE.
- CDP <=> CMP. ATP + CMP <=> ADP + CDP (R00512, EC 2.7.4.25). Catalysed by CMP/dCMP kinase: cmk (NY023_07300).
- dCTP <=> dUTP. dCTP + H2O <=> dUTP + Ammonia (R02325, EC 3.5.4.13). Catalysed by dCTP deaminase: dcd (NY023_21845).
- dUDP <=> dUMP. ATP + dUMP <=> ADP + dUDP (R02098, EC 2.7.4.9). Catalysed by dTMP kinase: tmk.
- L-Serine <=> D-Serine (R00589, EC 5.1.1.10). Catalysed by amino-acid racemase: alr.
- Chitobiose <=> N-Acetyl-D-glucosamine. Chitobiose + H2O <=> 2 N-Acetyl-D-glucosamine (R00022, EC 3.2.1.52). Catalysed by beta-N-acetylhexosaminidase: nagZ (NY023_08930), nagZ (NY023_08935).
- Uroporphyrinogen I <=> Coproporphyrinogen I. Uroporphyrinogen I <=> Coproporphyrinogen I + 4 CO2 (R04972, EC 4.1.1.37). Catalysed by uroporphyrinogen decarboxylase: hemE.
- Heme <=> Heme O. Heme + H2O + trans,trans-Farnesyl diphosphate <=> Heme O + Diphosphate (R07411, EC 2.5.1.141). Catalysed by heme o synthase: cyoE (NY023_00325), cyoE (NY023_04460).
- alpha-D-Ribose 1-phosphate <=> D-Ribose 5-phosphate (R01057, EC 5.4.2.2). Catalysed by phosphoglucomutase: pgm.
- UMP <=> UTP. UTP + H2O <=> UMP + Diphosphate (R00662, EC 3.6.1.9). Catalysed by nucleoside triphosphate diphosphatase: mazG.
- UMP <=> Uridine. UMP + H2O <=> Uridine + Orthophosphate (R00963, EC 3.1.3.5). Catalysed by 5'/3'-nucleotidase: surE.
- UMP <=> Uracil. UMP + Diphosphate <=> Uracil + 5-Phospho-alpha-D-ribose 1-diphosphate (R00966, EC 2.4.2.9). Catalysed by uracil phosphoribosyltransferase: upp (NY023_04135); pyrimidine operon attenuation protein / uracil phosphoribosyltransferase: pyrR (NY023_25370).
- Inositol 1-phosphate <=> myo-Inositol. Inositol 1-phosphate + H2O <=> myo-Inositol + Orthophosphate (R01185, EC 3.1.3.25). Catalysed by myo-inositol-1(or 4)-monophosphatase: suhB.
- Menaquinone <=> Menaquinol. Menaquinone + H+ + NADH <=> Menaquinol + NAD+ (R02964, EC 1.6.5.2). Catalysed by NAD(P)H dehydrogenase (quinone): wrbA (NY023_06700).
- 4-Hydroxybenzoate <=> 3,4-Dihydroxybenzoate. 4-Hydroxybenzoate + Oxygen + NADPH + H+ <=> 3,4-Dihydroxybenzoate + NADP+ + H2O (R01298, EC 1.14.13.2). Catalysed by p-hydroxybenzoate 3-monooxygenase: pobA (NY023_15865).
- 2-Polyprenyl-6-methoxyphenol <=> 2-Polyprenyl-6-methoxy-1,4-benzoquinone. 2-Polyprenyl-6-methoxyphenol + Oxygen <=> 2-Polyprenyl-6-methoxy-1,4-benzoquinone + H2O (R08773, EC 1.14.13.-). Catalysed by 2-octaprenyl-6-methoxyphenol hydroxylase: ubiH.
- Links Ubiquinol and Ubiquinone. 2 Ubiquinol + Oxygen + 8 H+ <=> 2 Ubiquinone + 2 H2O + 8 H+ (R11335, EC 7.1.1.3). Catalysed by cytochrome o ubiquinol oxidase subunit I: cyoB (NY023_04445).
- Carboxynorspermidine <=> Norspermidine. Carboxynorspermidine <=> Norspermidine + CO2 (R09082, EC 4.1.1.96). Catalysed by carboxynorspermidine decarboxylase: nspC (NY023_15645).
- UDP-glucose <=> D-Glucose 1-phosphate. UDP-glucose + H2O <=> UMP + D-Glucose 1-phosphate (R00287, EC 3.6.1.9). Catalysed by nucleoside triphosphate diphosphatase: mazG.
- 5-Dehydro-4-deoxy-D-glucarate <=> 2,5-Dioxopentanoate. 5-Dehydro-4-deoxy-D-glucarate <=> 2,5-Dioxopentanoate + H2O + CO2 (R02279, EC 4.2.1.41). Catalysed by 5-dehydro-4-deoxyglucarate dehydratase: kdgD (NY023_16185).
- Toluate <=> cis-1,2-Dihydroxy-4-methylcyclohexa-3,5-diene-1-carboxylate. Toluate + Oxygen + NADPH + H+ <=> cis-1,2-Dihydroxy-4-methylcyclohexa-3,5-diene-1-carboxylate + NADP+ (R05291, EC 1.14.12.-). Catalysed by benzoate/toluate 1,2-dioxygenase subunit alpha: benA; benzoate/toluate 1,2-dioxygenase subunit beta: benB; benzoate/toluate 1,2-dioxygenase reductase component: benC.
- 4-Hydroxybenzoyl-CoA <=> 4-Hydroxybenzoate. 4-Hydroxybenzoyl-CoA + H2O <=> 4-Hydroxybenzoate + CoA (R01301, EC 3.1.2.23). Catalysed by 4-hydroxybenzoyl-CoA thioesterase: ybgC (NY023_20990).
- 3-Hydroxyanthranilate <=> Cinnavalininate. 2 3-Hydroxyanthranilate + 4 Oxygen <=> Cinnavalininate + 2 Superoxide + 2 Hydrogen peroxide + 2 H+ (R02670, EC 1.11.1.21). Catalysed by catalase-peroxidase: katG.
- Nicotinate D-ribonucleotide <=> Nicotinate. Nicotinate D-ribonucleotide + Diphosphate + ADP + Orthophosphate <=> Nicotinate + 5-Phospho-alpha-D-ribose 1-diphosphate + ATP + H2O + H+ (R01724, EC 6.3.4.21). Catalysed by nicotinate phosphoribosyltransferase: pncB (NY023_16515), pncB (NY023_24690).
- Nicotinate D-ribonucleotide <=> Deamino-NAD+. Deamino-NAD+ + H2O <=> AMP + Nicotinate D-ribonucleotide (R03004, EC 3.6.1.22, 3.6.1.9). Catalysed by NAD+ diphosphatase: nudC (NY023_18060); nucleoside triphosphate diphosphatase: mazG.
- Nicotinate D-ribonucleotide <=> Nicotinate D-ribonucleoside. Nicotinate D-ribonucleotide + H2O <=> Nicotinate D-ribonucleoside + Orthophosphate (R03346, EC 3.1.3.5). Catalysed by 5'/3'-nucleotidase: surE.
- dGDP <=> dGTP. dGTP + Pyruvate <=> dGDP + Phosphoenolpyruvate (R01858, EC 2.7.1.40). Catalysed by pyruvate kinase: pyk.
- dCDP <=> dCMP. ATP + dCMP <=> ADP + dCDP (R01665, EC 2.7.4.25). Catalysed by CMP/dCMP kinase: cmk.
- 4-Methyl-2-oxopentanoate <=> L-Leucine. L-Leucine + H2O + NAD+ <=> 4-Methyl-2-oxopentanoate + Ammonia + NADH + H+ (R01088, EC 1.4.1.9). Catalysed by leucine dehydrogenase: NY023_23290.
- (1R,6S)-1,6-Dihydroxycyclohexa-2,4-diene-1-carboxylate <=> Benzoate. Benzoate + NADPH + H+ + Oxygen <=> (1R,6S)-1,6-Dihydroxycyclohexa-2,4-diene-1-carboxylate + NADP+ (R05622, EC 1.14.12.10). Catalysed by benzoate/toluate 1,2-dioxygenase subunit alpha: benA; benzoate/toluate 1,2-dioxygenase subunit beta: benB; benzoate/toluate 1,2-dioxygenase reductase component: benC.
- L-Citrulline <=> L-Arginine. L-Arginine + H2O <=> L-Citrulline + Ammonia (R00552, EC 3.5.3.6). Catalysed by arginine deiminase: arcA (NY023_05260).
- L-Arginine <=> D-Arginine (R00567, EC 5.1.1.10). Catalysed by amino-acid racemase: alr.
- L-Arginine <=> 5-Guanidino-2-oxopentanoate. L-Arginine + Pyruvate <=> 5-Guanidino-2-oxopentanoate + L-Alanine (R08197, EC 2.6.1.84). Catalysed by arginine:pyruvate transaminase: NY023_16665.
- O-Phospho-L-serine <=> L-Cysteine. O-Phospho-L-serine + Hydrogen sulfide <=> L-Cysteine + Orthophosphate (R07274, EC 2.5.1.47). Catalysed by cysteine synthase: cysK.
- dTTP <=> dTMP. dTTP + H2O <=> dTMP + Diphosphate (R11323, EC 3.6.1.9). Catalysed by nucleoside triphosphate diphosphatase: mazG.
- Thymidine <=> dTMP. dTMP + H2O <=> Thymidine + Orthophosphate (R01569, EC 3.1.3.5). Catalysed by 5'/3'-nucleotidase: surE.
- 7,8-Diaminononanoate <=> 8-Amino-7-(carboxyamino)nonanoate. 7,8-Diaminononanoate + CO2 <=> 8-Amino-7-(carboxyamino)nonanoate (R12933, EC 6.3.3.3). Catalysed by dethiobiotin synthetase: bioD.
- 3-Hydroxypimeloyl-CoA <=> 3-Oxopimeloyl-CoA. 3-Hydroxypimeloyl-CoA + NAD+ <=> 3-Oxopimeloyl-CoA + NADH + H+ (R05305, EC 1.1.1.35). Catalysed by 3-hydroxyacyl-CoA dehydrogenase / enoyl-CoA hydratase / 3-hydroxybutyryl-CoA epimerase / enoyl-CoA isomerase: fadB.
- 3-Oxopimeloyl-CoA <=> Glutaryl-CoA. 3-Oxopimeloyl-CoA + CoA <=> Glutaryl-CoA + Acetyl-CoA (R05586, EC 2.3.1.16). Catalysed by acetyl-CoA acyltransferase: fadA.
- Biotin <=> Biotinyl-5'-AMP. ATP + Biotin <=> Diphosphate + Biotinyl-5'-AMP (R01074, EC 6.3.4.15). Catalysed by BirA family transcriptional regulator, biotin operon repressor / biotin---[acetyl-CoA-carboxylase] ligase: birA (NY023_02215).
- Biotinyl-5'-AMP <=> Holo-[carboxylase]. Biotinyl-5'-AMP + Apo-[carboxylase] <=> AMP + Holo-[carboxylase] (R05145, EC 6.3.4.15). Catalysed by BirA family transcriptional regulator, biotin operon repressor / biotin---[acetyl-CoA-carboxylase] ligase: birA.
- Urea <=> HCO3-. Urea + 2 H2O <=> HCO3- + 2 Ammonia (R13420, EC 3.5.1.5). Catalysed by urease subunit alpha: ureC (NY023_13205); urease subunit gamma: NY023_13195.
- Maltose <=> D-Glucose. Amylose + n D-Glucose <=> n Maltose (R05196, EC 2.4.1.25). Catalysed by 4-alpha-glucanotransferase: malQ.
- O-Acetyl-L-serine <=> S-Sulfo-L-cysteine. O-Acetyl-L-serine + Thiosulfate <=> S-Sulfo-L-cysteine + Acetate (R03132, EC 2.5.1.144). Catalysed by S-sulfo-L-cysteine synthase (O-acetyl-L-serine-dependent): cysM (NY023_06745).
- Reduced FMN <=> Dimethylbenzimidazole. Reduced FMN + Oxygen <=> Dimethylbenzimidazole + D-Erythrose 4-phosphate + H2O (R09083, EC 1.13.11.79). Catalysed by 5,6-dimethylbenzimidazole synthase: bluB (NY023_06845).
- Reduced FMN <=> Prenylated FMNH2. Dimethylallyl phosphate + Reduced FMN <=> Prenylated FMNH2 + Orthophosphate (R11225, EC 2.5.1.129). Catalysed by flavin prenyltransferase: ubiX.
- Formaldehyde <=> Formate. Formaldehyde + NAD+ + H2O <=> Formate + NADH + H+ (R00604, EC 1.2.1.46). Catalysed by glutathione-independent formaldehyde dehydrogenase: fdhA (NY023_01615), fdhA (NY023_12020).
- S-(Hydroxymethyl)glutathione <=> S-Formylglutathione. S-(Hydroxymethyl)glutathione + NAD+ <=> S-Formylglutathione + NADH + H+ (R06983, EC 1.1.1.284). Catalysed by S-(hydroxymethyl)glutathione dehydrogenase / alcohol dehydrogenase: NY023_06215.
- myo-Inositol 4-phosphate <=> myo-Inositol. myo-Inositol 4-phosphate + H2O <=> myo-Inositol + Orthophosphate (R01186, EC 3.1.3.25). Catalysed by myo-inositol-1(or 4)-monophosphatase: suhB.
- Agmatine <=> N-Carbamoylputrescine. Agmatine + H2O <=> N-Carbamoylputrescine + Ammonia (R01416, EC 3.5.3.12). Catalysed by agmatine deiminase: aguA (NY023_01280).
- Carboxyspermidine <=> Spermidine. Carboxyspermidine <=> Spermidine + CO2 (R09081, EC 4.1.1.96). Catalysed by carboxynorspermidine decarboxylase: nspC.
- 3,4-Dihydroxymandelaldehyde <=> 3,4-Dihydroxyphenylethyleneglycol. 3,4-Dihydroxyphenylethyleneglycol + NAD+ <=> 3,4-Dihydroxymandelaldehyde + NADH + H+ (R04880, EC 1.1.1.1). Catalysed by S-(hydroxymethyl)glutathione dehydrogenase / alcohol dehydrogenase: NY023_06215.
- L-Glutamate 5-semialdehyde <=> L-Glutamate. L-Glutamate 5-semialdehyde + NAD+ + H2O <=> L-Glutamate + NADH + H+ (R00245, EC 1.2.1.88). Catalysed by RHH-type transcriptional regulator, proline utilization regulon repressor / proline dehydrogenase / delta 1-pyrroline-5-carboxylate dehydrogenase: putA.
- 3'-Phosphoadenylyl sulfate <=> Adenylyl sulfate. 3'-Phosphoadenylyl sulfate + H2O <=> Adenylyl sulfate + Orthophosphate (R00508, EC 3.1.3.7). Catalysed by 3'(2'), 5'-bisphosphate nucleotidase: cysQ (NY023_01255).
- sn-Glycerol 3-phosphate <=> Glycerol. ATP + Glycerol <=> ADP + sn-Glycerol 3-phosphate (R00847, EC 2.7.1.30). Catalysed by glycerol kinase: glpK (NY023_21970).
- sn-Glycerol 3-phosphate <=> Glycerone phosphate. sn-Glycerol 3-phosphate + FAD <=> Glycerone phosphate + FADH2 (R00848, EC 1.1.5.3). Catalysed by glycerol-3-phosphate dehydrogenase: glpD (NY023_21980).
- CDP-diacylglycerol <=> Phosphatidylglycerophosphate. CDP-diacylglycerol + sn-Glycerol 3-phosphate <=> CMP + Phosphatidylglycerophosphate (R01801, EC 2.7.8.5). Catalysed by CDP-diacylglycerol---glycerol-3-phosphate 3-phosphatidyltransferase: pgsA (NY023_18380).
- D-Glucose 6-phosphate <=> D-Fructose 6-phosphate (R00771, EC 5.3.1.9). Catalysed by glucose-6-phosphate isomerase: pgi.
- Glutathione <=> Cys-Gly. Glutathione + H2O <=> Cys-Gly + L-Glutamate (R00494, EC 3.4.19.13). Catalysed by gamma-glutamyltranspeptidase / glutathione hydrolase: ggt (NY023_15855), ggt (NY023_23530).
- Cys-Gly <=> Glycine + L-Cysteine. Cys-Gly + H2O <=> L-Cysteine + Glycine (R00899, EC 3.4.11.2). Catalysed by aminopeptidase N: pepN (NY023_08375).
- Glutathione <=> (5-L-Glutamyl)-L-amino acid. Glutathione + L-Amino acid <=> Cys-Gly + (5-L-Glutamyl)-L-amino acid (R01262, EC 2.3.2.2). Catalysed by gamma-glutamyltranspeptidase / glutathione hydrolase: ggt.
- R-S-Glutathione <=> R-S-Cysteinylglycine. R-S-Glutathione + H2O <=> R-S-Cysteinylglycine + L-Glutamate (R03916, EC 2.3.2.2). Catalysed by gamma-glutamyltranspeptidase / glutathione hydrolase: ggt.
- R-S-Cysteinylglycine <=> S-Substituted L-cysteine. R-S-Cysteinylglycine + H2O <=> S-Substituted L-cysteine + Glycine (R04951, EC 3.4.11.2). Catalysed by aminopeptidase N: pepN.
- Glutathione disulfide <=> Glutathione. 2 Glutathione + NADP+ <=> Glutathione disulfide + NADPH + H+ (R00115, EC 1.8.1.7). Catalysed by glutathione reductase (NADPH): gorA (NY023_17265).
- (R,R)-Tartaric acid <=> Oxaloacetate. (R,R)-Tartaric acid <=> Oxaloacetate + H2O (R00339, EC 4.2.1.32). Catalysed by L(+)-tartrate dehydratase alpha subunit: ttdA (NY023_11000).
- 4-Hydroxy-2-oxoglutarate <=> Glyoxylate. 4-Hydroxy-2-oxoglutarate <=> Pyruvate + Glyoxylate (R00470, EC 4.1.3.42). Catalysed by 2-dehydro-3-deoxyphosphogluconate aldolase / (4S)-4-hydroxy-2-oxoglutarate aldolase: NY023_05380.
- L-Asparagine <=> L-Aspartate. L-Asparagine + H2O <=> L-Aspartate + Ammonia (R00485, EC 3.5.1.1). Catalysed by L-asparaginase: NY023_02530, NY023_21545.
- ITP <=> IMP. ITP + H2O <=> IMP + Diphosphate (R00720, EC 3.6.1.66, 3.6.1.8). Catalysed by nucleoside triphosphate diphosphatase: mazG.
- ITP <=> IDP. ATP + IDP <=> ADP + ITP (R00722, EC 2.7.4.6). Catalysed by nucleoside-diphosphate kinase: ndk.
- Ethanol <=> Acetaldehyde. Ethanol + NADP+ <=> Acetaldehyde + NADPH + H+ (R00746, EC 1.1.1.2). Catalysed by alcohol dehydrogenase (NADP+): calA (NY023_17205).
- Ethanol <=> Acetaldehyde. Ethanol + NAD+ <=> Acetaldehyde + NADH + H+ (R00754, EC 1.1.1.1). Catalysed by S-(hydroxymethyl)glutathione dehydrogenase / alcohol dehydrogenase: NY023_06215.
- D-Ribose <=> D-Ribose 5-phosphate. ATP + D-Ribose <=> ADP + D-Ribose 5-phosphate (R01051, EC 2.7.1.15). Catalysed by ribokinase: rbsK (NY023_10570).
- ADP-ribose <=> D-Ribose 5-phosphate. ADP-ribose + H2O <=> AMP + D-Ribose 5-phosphate (R01054, EC 3.6.1.-). Catalysed by ADP compounds hydrolase: nudE (NY023_01250).
- Cob(I)alamin <=> Cobamide coenzyme. ATP + Cob(I)alamin <=> Triphosphate + Cobamide coenzyme (R01492, EC 2.5.1.17). Catalysed by cob(I)alamin adenosyltransferase: cobO.
- Deoxycytidine <=> dCMP. dCMP + H2O <=> Deoxycytidine + Orthophosphate (R01664, EC 3.1.3.5). Catalysed by 5'/3'-nucleotidase: surE.
- Nicotinamide-beta-riboside <=> Nicotinamide D-ribonucleotide. Nicotinamide D-ribonucleotide + H2O <=> Nicotinamide-beta-riboside + Orthophosphate (R02323, EC 3.1.3.5). Catalysed by 5'/3'-nucleotidase: surE.
- Nicotinamide D-ribonucleotide <=> NAD+. NAD+ + H2O <=> AMP + Nicotinamide D-ribonucleotide (R00103, EC 3.6.1.22, 3.6.1.9). Catalysed by NAD+ diphosphatase: nudC; nucleoside triphosphate diphosphatase: mazG.
- Nicotinamide D-ribonucleotide <=> NAD+. ATP + Nicotinamide D-ribonucleotide <=> Diphosphate + NAD+ (R00137, EC 2.7.7.18). Catalysed by nicotinate-nucleotide adenylyltransferase: nadD.
- Deoxyuridine <=> dUMP. dUMP + H2O <=> Deoxyuridine + Orthophosphate (R02102, EC 3.1.3.5). Catalysed by 5'/3'-nucleotidase: surE.
- (R)-S-Lactoylglutathione <=> Methylglyoxal. (R)-S-Lactoylglutathione <=> Glutathione + Methylglyoxal (R02530, EC 4.4.1.5). Catalysed by lactoylglutathione lyase: gloA (NY023_16930).
- beta-D-Fructose 6-phosphate <=> alpha-D-Glucose 6-phosphate. alpha-D-Glucose 6-phosphate <=> beta-D-Fructose 6-phosphate (R02740, EC 5.3.1.9). Catalysed by glucose-6-phosphate isomerase: pgi.
- 2-Deoxy-D-ribose 5-phosphate <=> Deoxyribose. 2-Deoxy-D-ribose 5-phosphate + ADP <=> Deoxyribose + ATP (R02750, EC 2.7.1.15). Catalysed by ribokinase: rbsK.
- (3R)-3-Hydroxyacyl-[acyl-carrier protein] <=> trans-2,3-Dehydroacyl-[acyl-carrier protein]. (3R)-3-Hydroxyacyl-[acyl-carrier protein] <=> trans-2,3-Dehydroacyl-[acyl-carrier protein] + H2O (R10208, EC 4.2.1.59). Catalysed by 3-hydroxyacyl-[acyl-carrier protein] dehydratase / trans-2-decenoyl-[acyl-carrier protein] isomerase: fabA.
- 3-Carboxy-cis,cis-muconate <=> 3,4-Dihydroxybenzoate. 3,4-Dihydroxybenzoate + Oxygen <=> 3-Carboxy-cis,cis-muconate (R01631, EC 1.13.11.3). Catalysed by protocatechuate 3,4-dioxygenase, alpha subunit: pcaG (NY023_23510); protocatechuate 3,4-dioxygenase, beta subunit: pcaH (NY023_23515).
- 3'-AMP <=> Adenosine. 3'-AMP + H2O <=> Adenosine + Orthophosphate (R01562, EC 3.1.3.6). Catalysed by 5'/3'-nucleotidase: surE.
- 3'-UMP <=> Uridine. 3'-UMP + H2O <=> Uridine + Orthophosphate (R01877, EC 3.1.3.6). Catalysed by 5'/3'-nucleotidase: surE.
- Carbamate <=> Carbamoyl phosphate. ATP + Carbamate <=> ADP + Carbamoyl phosphate (R01395, EC 6.3.5.5). Catalysed by carbamoyl-phosphate synthase large subunit: carB; carbamoyl-phosphate synthase small subunit: carA.
- Hydrogen selenide <=> Selenophosphoric acid. ATP + Hydrogen selenide + H2O <=> AMP + Selenophosphoric acid + Orthophosphate (R03595, EC 2.7.9.3). Catalysed by selenide, water dikinase: selD (NY023_04510).
- Phylloquinone <=> Phylloquinol. Phylloquinone + NADH + H+ <=> Phylloquinol + NAD+ (R03816, EC 1.6.5.2). Catalysed by NAD(P)H dehydrogenase (quinone): wrbA.
- Glutaminyl-tRNA <=> L-Glutamyl-tRNA(Gln). Glutaminyl-tRNA + L-Glutamate + Orthophosphate + ADP <=> L-Glutamyl-tRNA(Gln) + L-Glutamine + ATP + H2O (R03905, EC 6.3.5.7). Catalysed by aspartyl-tRNA(Asn)/glutamyl-tRNA(Gln) amidotransferase subunit B: gatB (NY023_04920); aspartyl-tRNA(Asn)/glutamyl-tRNA(Gln) amidotransferase subunit C: gatC (NY023_04930).
- 3'-CMP <=> Cytidine. 3'-CMP + H2O <=> Cytidine + Orthophosphate (R02370, EC 3.1.3.6). Catalysed by 5'/3'-nucleotidase: surE.
- 3-Hydroxyisovaleryl-CoA <=> 3-Methylcrotonyl-CoA. 3-Hydroxyisovaleryl-CoA <=> 3-Methylcrotonyl-CoA + H2O (R04137, EC 4.2.1.17). Catalysed by 3-hydroxyacyl-CoA dehydrogenase / enoyl-CoA hydratase / 3-hydroxybutyryl-CoA epimerase / enoyl-CoA isomerase: fadB.
- (2S,3S)-3-Hydroxy-2-methylbutanoyl-CoA <=> 2-Methylacetoacetyl-CoA. (2S,3S)-3-Hydroxy-2-methylbutanoyl-CoA + NAD+ <=> 2-Methylacetoacetyl-CoA + NADH + H+ (R04203, EC 1.1.1.35). Catalysed by 3-hydroxyacyl-CoA dehydrogenase / enoyl-CoA hydratase / 3-hydroxybutyryl-CoA epimerase / enoyl-CoA isomerase: fadB.
- (2S,3S)-3-Hydroxy-2-methylbutanoyl-CoA <=> 2-Methylbut-2-enoyl-CoA. (2S,3S)-3-Hydroxy-2-methylbutanoyl-CoA <=> 2-Methylbut-2-enoyl-CoA + H2O (R04204, EC 4.2.1.17). Catalysed by 3-hydroxyacyl-CoA dehydrogenase / enoyl-CoA hydratase / 3-hydroxybutyryl-CoA epimerase / enoyl-CoA isomerase: fadB.
- 2-Methylbut-2-enoyl-CoA <=> (S)-2-Methylbutanoyl-CoA. (S)-2-Methylbutanoyl-CoA + Acceptor <=> 2-Methylbut-2-enoyl-CoA + Reduced acceptor (R03172, EC 1.3.8.1). Catalysed by butyryl-CoA dehydrogenase: NY023_09550.
- Selenohomocysteine <=> L-Selenomethionine. Selenohomocysteine + 5-Methyltetrahydropteroyltri-L-glutamate <=> L-Selenomethionine + Tetrahydropteroyltri-L-glutamate (R09365, EC 2.1.1.14). Catalysed by 5-methyltetrahydropteroyltriglutamate--homocysteine methyltransferase: metE.
- Guanosine 3'-phosphate <=> Guanosine. Guanosine 3'-phosphate + H2O <=> Guanosine + Orthophosphate (R02148, EC 3.1.3.6). Catalysed by 5'/3'-nucleotidase: surE.
- Ethanol <=> Acetaldehyde. Ethanol + 2 Ferricytochrome c <=> 2 Ferrocytochrome c + Acetaldehyde + 2 H+ (R05198, EC 1.1.2.8). Catalysed by alcohol dehydrogenase (cytochrome c): exaA (NY023_11585), pedH (NY023_11610).
- trans-3-Chloroallyl aldehyde <=> trans-3-Chloro-2-propene-1-ol. trans-3-Chloro-2-propene-1-ol + NAD+ <=> trans-3-Chloroallyl aldehyde + NADH + H+ (R05233, EC 1.1.1.1). Catalysed by S-(hydroxymethyl)glutathione dehydrogenase / alcohol dehydrogenase: NY023_06215.
- cis-3-Chloroallyl aldehyde <=> cis-3-Chloro-2-propene-1-ol. cis-3-Chloro-2-propene-1-ol + NAD+ <=> cis-3-Chloroallyl aldehyde + NADH + H+ (R05234, EC 1.1.1.1). Catalysed by S-(hydroxymethyl)glutathione dehydrogenase / alcohol dehydrogenase: NY023_06215.
- Chloroacetaldehyde <=> 2-Chloroethanol. 2-Chloroethanol + 2 Ferricytochrome c <=> Chloroacetaldehyde + 2 Ferrocytochrome c + 2 H+ (R05285, EC 1.1.2.8). Catalysed by alcohol dehydrogenase (cytochrome c): exaA, pedH.
- D-Galactarate <=> 5-Dehydro-4-deoxy-D-glucarate. D-Galactarate <=> 5-Dehydro-4-deoxy-D-glucarate + H2O (R05608, EC 4.2.1.42). Catalysed by galactarate dehydratase: garD (NY023_16195).
- Cobalt-precorrin 3 <=> Cobalt-precorrin 4. Cobalt-precorrin 3 + S-Adenosyl-L-methionine <=> Cobalt-precorrin 4 + S-Adenosyl-L-homocysteine (R05809, EC 2.1.1.131). Catalysed by cobalt-precorrin 5A hydrolase / cobalt-factor III methyltransferase / precorrin-3B C17-methyltransferase: cobJ.
- 2-Fluorobenzoate <=> 2-Fluorocyclohexadiene-cis,cis-1,2-diol-1-carboxylate. 2-Fluorobenzoate + NADH + H+ + Oxygen <=> 2-Fluorocyclohexadiene-cis,cis-1,2-diol-1-carboxylate + NAD+ (R08100, EC 1.14.12.10). Catalysed by benzoate/toluate 1,2-dioxygenase subunit alpha: benA; benzoate/toluate 1,2-dioxygenase subunit beta: benB; benzoate/toluate 1,2-dioxygenase reductase component: benC.
- 3-Fluorobenzoate <=> 5-Fluorocyclohexadiene-cis,cis-1,2-diol-1-carboxylate. 3-Fluorobenzoate + NADH + H+ + Oxygen <=> 5-Fluorocyclohexadiene-cis,cis-1,2-diol-1-carboxylate + NAD+ (R08109, EC 1.14.12.10). Catalysed by benzoate/toluate 1,2-dioxygenase subunit alpha: benA; benzoate/toluate 1,2-dioxygenase subunit beta: benB; benzoate/toluate 1,2-dioxygenase reductase component: benC.
- 4-Fluorocatechol <=> 3-Fluoro-cis,cis-muconate. 4-Fluorocatechol + Oxygen <=> 3-Fluoro-cis,cis-muconate (R08115, EC 1.13.11.1). Catalysed by catechol 1,2-dioxygenase: catA.
- 4-Fluorobenzoate <=> 4-Fluorocyclohexadiene-cis,cis-1,2-diol-1-carboxylate. 4-Fluorobenzoate + NADH + H+ + Oxygen <=> 4-Fluorocyclohexadiene-cis,cis-1,2-diol-1-carboxylate + NAD+ (R08110, EC 1.14.12.10). Catalysed by benzoate/toluate 1,2-dioxygenase subunit alpha: benA; benzoate/toluate 1,2-dioxygenase subunit beta: benB; benzoate/toluate 1,2-dioxygenase reductase component: benC.
- (S)-2-Aminobutanoate <=> gamma-L-Glutamyl-L-2-aminobutyrate. ATP + L-Glutamate + (S)-2-Aminobutanoate <=> ADP + Orthophosphate + gamma-L-Glutamyl-L-2-aminobutyrate (R10993, EC 6.3.2.2). Catalysed by glutamate---cysteine ligase: gshA.
- gamma-L-Glutamyl-L-2-aminobutyrate <=> Ophthalmate. ATP + gamma-L-Glutamyl-L-2-aminobutyrate + Glycine <=> ADP + Orthophosphate + Ophthalmate (R10994, EC 6.3.2.3). Catalysed by glutathione synthase: gshB.
- Acyl-[acyl-carrier protein] + Malonyl-[acyl-carrier protein] <=> 3-Oxoacyl-[acyl-carrier protein] + CO2 + Acyl-carrier protein (R02768, EC 2.3.1.179, 2.3.1.41). Catalysed by 3-oxoacyl-[acyl-carrier-protein] synthase I: fabB; 3-oxoacyl-[acyl-carrier-protein] synthase II: fabF.

Other genes on the map
- ccoO (NY023_19115): cytochrome c oxidase cbb3-type subunit II [K00405]
- ccoO (NY023_19135): cytochrome c oxidase cbb3-type subunit II [K00405]
- ccoP (NY023_19125): cytochrome c oxidase cbb3-type subunit III [K00406]
- ccoP (NY023_19145): cytochrome c oxidase cbb3-type subunit III [K00406]
- atpE (NY023_27605): F-type H+-transporting ATPase subunit c [K02110]
- atpA (NY023_27590): F-type H+/Na+-transporting ATPase subunit alpha [K02111; EC 7.1.2.2, 7.2.2.1]
- atpD (NY023_27580): F-type H+/Na+-transporting ATPase subunit beta [K02112; EC 7.1.2.2, 7.2.2.1]
- atpG (NY023_27585): F-type H+-transporting ATPase subunit gamma [K02115]
- ctaD (NY023_00290): cytochrome c oxidase subunit I [K02274; EC 7.1.1.9]
- coxB (NY023_00285): cytochrome c oxidase subunit II [K02275; EC 7.1.1.9]
- rfaP (NY023_01720): lipopolysaccharide core heptose(I) kinase [K02848; EC 2.7.1.235]
- mrcB (NY023_23745): penicillin-binding protein 1B [K05365; EC 2.4.99.28, 3.4.16.4]
- pbpC (NY023_02915): penicillin-binding protein 1C [K05367; EC 2.4.99.28]
- mrdA (NY023_16790): penicillin-binding protein 2 [K05515; EC 3.4.16.4]
- mrdA (NY023_24375): penicillin-binding protein 2 [K05515; EC 3.4.16.4]

Modules complete in this genome
- Histidine biosynthesis, PRPP => histidine (M00026)
- De novo purine biosynthesis, PRPP + glutamine => IMP (M00048)
- Adenine ribonucleotide biosynthesis, IMP => ADP,ATP (M00049)
- Cytochrome c oxidase, cbb3-type (M00156)
- Leucine degradation, leucine => acetoacetate + acetyl-CoA (M00036)
- beta-Oxidation, acyl-CoA synthesis (M00086)
- NADH:quinone oxidoreductase, prokaryotes (M00144)
- Citrate cycle, first carbon oxidation, oxaloacetate => 2-oxoglutarate (M00010)
- Citrate cycle, second carbon oxidation, 2-oxoglutarate => oxaloacetate (M00011)
- Glyoxylate cycle (M00012)
- Gluconeogenesis, oxaloacetate => fructose-6P (M00003)
- Pentose phosphate pathway, oxidative phase, glucose-6P => ribulose-5P (M00006)
- Glutathione biosynthesis, glutamate => glutathione (M00118)
- Pentose phosphate pathway, non-oxidative phase, fructose-6P => ribose-5P (M00007)
- Entner-Doudoroff pathway, glucose-6P => glyceraldehyde-3P + pyruvate (M00008)
- Lysine biosynthesis, succinyl-DAP pathway, aspartate => lysine (M00016)
- Cytochrome c oxidase, prokaryotes (M00155)
- UDP-Glc biosynthesis, Glc => UDP-Glc (M00549)
- Benzoate degradation, benzoate => catechol / methylbenzoate => methylcatechol (M00551)
- Isoleucine biosynthesis, threonine => 2-oxobutanoate => isoleucine (M00570)
- F-type ATPase, prokaryotes and chloroplasts (M00157)
- beta-Oxidation (M00087)
- Phosphatidylethanolamine (PE) biosynthesis, PA => PS => PE (M00093)
- Proline degradation, proline => glutamate (M00970)
- UDP-GlcNAc biosynthesis, prokaryotes, Fru-6P => UDP-GlcNAc (M00909)
- UDP-MurNAc biosynthesis, Fru-6P => UDP-MurNAc (M00995)
- PreQ1 biosynthesis, GTP => 7-Aminomethyl-7-deazaguanine (M00988)
- Methylcitrate cycle (M00982)
- GDP-6-deoxy-Tal biosynthesis, GDP-Man => GDP-6-deoxy-Tal (M01019)
